Pathway: Biosynthesis of cofactors - Lactobacillus amylovorus GRL1118
KEGG pathway lay01240
Organism: Lactobacillus amylovorus GRL1118 (Prokaryotes > Bacteria > Bacilli > Lactobacillus)
Genes are placed on KEGG's reference pathway by orthology. The organism may not use every step.
Class: Pathway map

## Coenzyme A biosynthesis, pantothenate => CoA (module M00120, complete in this genome)
Step 1: Pantothenate => D-4'-Phosphopantothenate. ATP + Pantothenate <=> ADP + D-4'-Phosphopantothenate (R03018, EC 2.7.1.33). Catalysed by type I pantothenate kinase: LAB52_08365.
Step 2: D-4'-Phosphopantothenate => (R)-4'-Phosphopantothenoyl-L-cysteine. CTP + D-4'-Phosphopantothenate + L-Cysteine <=> CMP + Diphosphate + (R)-4'-Phosphopantothenoyl-L-cysteine (R04231, EC 6.3.2.5). Catalysed by phosphopantothenoylcysteine decarboxylase / phosphopantothenate---cysteine ligase: LAB52_04685.
Step 3: (R)-4'-Phosphopantothenoyl-L-cysteine => Pantetheine 4'-phosphate. (R)-4'-Phosphopantothenoyl-L-cysteine <=> Pantetheine 4'-phosphate + CO2 (R03269, EC 4.1.1.36). Catalysed by phosphopantothenoylcysteine decarboxylase / phosphopantothenate---cysteine ligase: LAB52_04685.
Step 4: Pantetheine 4'-phosphate => Dephospho-CoA. ATP + Pantetheine 4'-phosphate <=> Diphosphate + Dephospho-CoA (R03035, EC 2.7.7.3). Catalysed by pantetheine-phosphate adenylyltransferase: coaD (LAB52_04170).
Step 5: Dephospho-CoA => CoA. ATP + Dephospho-CoA <=> ADP + CoA (R00130, EC 2.7.1.24). Catalysed by dephospho-CoA kinase: coaE (LAB52_07800).

## C1-unit interconversion, prokaryotes (module M00140, complete in this genome)
Step 1: Tetrahydrofolate => 5,10-Methylenetetrahydrofolate. 5,10-Methylenetetrahydrofolate + Glycine + H2O <=> Tetrahydrofolate + L-Serine (R00945, EC 2.1.2.1). Catalysed by glycine hydroxymethyltransferase: glyA (LAB52_01285).
Step 2: 5,10-Methylenetetrahydrofolate <=> 5,10-Methenyltetrahydrofolate. 5,10-Methylenetetrahydrofolate + NADP+ <=> 5,10-Methenyltetrahydrofolate + NADPH (R01220, EC 1.5.1.5). Catalysed by methylenetetrahydrofolate dehydrogenase (NADP+) / methenyltetrahydrofolate cyclohydrolase: LAB52_06860.
Step 3: 5,10-Methenyltetrahydrofolate <=> 10-Formyltetrahydrofolate. 5,10-Methenyltetrahydrofolate + H2O <=> 10-Formyltetrahydrofolate + H+ (R01655, EC 3.5.4.9). Catalysed by methylenetetrahydrofolate dehydrogenase (NADP+) / methenyltetrahydrofolate cyclohydrolase: LAB52_06860.
Step 4: 10-Formyltetrahydrofolate => Tetrahydrofolate. Tetrahydrofolate + Formate + ATP <=> ADP + Orthophosphate + 10-Formyltetrahydrofolate (R00943, EC 6.3.4.3). Catalysed by formate--tetrahydrofolate ligase: LAB52_05875, LAB52_07870.

## De novo pyrimidine biosynthesis, glutamine (+ PRPP) => UMP (module M00051, partly present)
Step 1: L-Glutamine => Carbamoyl phosphate. 2 ATP + L-Glutamine + HCO3- + H2O <=> 2 ADP + Orthophosphate + L-Glutamate + Carbamoyl phosphate (R00575, EC 6.3.5.5). Catalysed by carbamoyl-phosphate synthase large subunit: carB (LAB52_05855), carB (LAB52_07005); carbamoyl-phosphate synthase small subunit: LAB52_05860, LAB52_07010.
Step 2: Carbamoyl phosphate => N-Carbamoyl-L-aspartate. Carbamoyl phosphate + L-Aspartate <=> Orthophosphate + N-Carbamoyl-L-aspartate (R01397, EC 2.1.3.2). Catalysed by aspartate carbamoyltransferase catalytic subunit: pyrB (LAB52_07020).
Step 3: N-Carbamoyl-L-aspartate => (S)-Dihydroorotate. (S)-Dihydroorotate + H2O <=> N-Carbamoyl-L-aspartate (R01993, EC 3.5.2.3). Catalysed by dihydroorotase: pyrC (LAB52_07015).
Step 4: (S)-Dihydroorotate => Orotate. (S)-Dihydroorotate + Fumarate <=> Orotate + Succinate (R01867, EC 1.3.98.1). Catalysed by dihydroorotate dehydrogenase (fumarate): LAB52_07030.
Step 5: Orotate + 5-Phospho-alpha-D-ribose 1-diphosphate => Orotidine 5'-phosphate. Orotidine 5'-phosphate + Diphosphate <=> Orotate + 5-Phospho-alpha-D-ribose 1-diphosphate (R01870, EC 2.4.2.10). Catalysed by orotate phosphoribosyltransferase: pyrE (LAB52_07040).
Step 6: Orotidine 5'-phosphate => UMP. Orotidine 5'-phosphate <=> UMP + CO2 (R00965, EC 4.1.1.23). Catalysed by orotidine-5'-phosphate decarboxylase: LAB52_07035.

## Adenine ribonucleotide biosynthesis, IMP => ADP,ATP (module M00049, partly present)
Step 1: IMP => N6-(1,2-Dicarboxyethyl)-AMP. GTP + IMP + L-Aspartate <=> GDP + Orthophosphate + N6-(1,2-Dicarboxyethyl)-AMP (R01135, EC 6.3.4.4). Catalysed by adenylosuccinate synthase: LAB52_09320.
Step 2: N6-(1,2-Dicarboxyethyl)-AMP => AMP. N6-(1,2-Dicarboxyethyl)-AMP <=> Fumarate + AMP (R01083, EC 4.3.2.2). Catalysed by adenylosuccinate lyase: LAB52_09315.
Step 3: AMP => ADP. ATP + AMP <=> 2 ADP (R00127, EC 2.7.4.3). Catalysed by adenylate kinase: adk (LAB52_01545).
Step 4: ADP => ATP. Reaction R00331. No gene is listed for this step.

## Pyrimidine ribonucleotide biosynthesis, UMP => UDP/UTP,CDP/CTP (module M00052, partly present)
Step 1: UMP <=> UDP. ATP + UMP <=> ADP + UDP (R00158, EC 2.7.4.22). Catalysed by uridylate kinase: pyrH (LAB52_06490).
Step 2: UDP <=> UTP. Reaction R00156. No gene is listed for this step.
Step 3: UTP => CTP. ATP + UTP + Ammonia <=> ADP + Orthophosphate + CTP (R00571, EC 6.3.4.2). Catalysed by CTP synthase: pyrG (LAB52_01200). Alternatively: ATP + UTP + L-Glutamine + H2O <=> ADP + Orthophosphate + CTP + L-Glutamate (R00573, EC 6.3.4.2). Catalysed by CTP synthase: pyrG.
Step 4: CTP <=> CDP. Reaction R00570. No gene is listed for this step.

## Further reactions
  L-Glutamate => L-Glutamyl-tRNA(Glu). tRNA(Glu) + L-Glutamate + ATP <=> L-Glutamyl-tRNA(Glu) + Diphosphate + AMP (R05578, EC 6.1.1.24). Catalysed by nondiscriminating glutamyl-tRNA synthetase: gltX (LAB52_01685).
  3-Ketoglutaryl-[acp] methyl ester => 3-Hydroxyglutaryl-[acp] methyl ester. 3-Ketoglutaryl-[acp] methyl ester + NADPH + H+ <=> 3-Hydroxyglutaryl-[acp] methyl ester + NADP+ (R10116, EC 1.1.1.100). Catalysed by 3-oxoacyl-[acyl-carrier protein] reductase: LAB52_03270.
  3-Ketopimeloyl-[acp] methyl ester => 3-Hydroxypimeloyl-[acp] methyl ester. 3-Ketopimeloyl-[acp] methyl ester + NADPH + H+ <=> 3-Hydroxypimeloyl-[acp] methyl ester + NADP+ (R10120, EC 1.1.1.100). Catalysed by 3-oxoacyl-[acyl-carrier protein] reductase: LAB52_03270.
  5-Amino-6-(1-D-ribitylamino)uracil + L-3,4-Dihydroxybutan-2-one 4-phosphate => 6,7-Dimethyl-8-(D-ribityl)lumazine. 5-Amino-6-(1-D-ribitylamino)uracil + L-3,4-Dihydroxybutan-2-one 4-phosphate <=> 6,7-Dimethyl-8-(D-ribityl)lumazine + 2 H2O + Orthophosphate (R04457, EC 2.5.1.78). Catalysed by 6,7-dimethyl-8-ribityllumazine synthase: ribH (LAB52_05375).
  Riboflavin => FMN. ATP + Riboflavin <=> ADP + FMN (R00549, EC 2.7.1.26). Catalysed by riboflavin kinase / FMN adenylyltransferase: LAB52_06420.
  FMN => FAD. ATP + FMN <=> Diphosphate + FAD (R00161, EC 2.7.7.2). Catalysed by riboflavin kinase / FMN adenylyltransferase: LAB52_06420.
  Adenylyl-[sulfur-carrier protein] => Thiocarboxy-[sulfur-carrier protein]. [Enzyme]-S-sulfanylcysteine + Adenylyl-[sulfur-carrier protein] + Reduced acceptor <=> AMP + Thiocarboxy-[sulfur-carrier protein] + [Enzyme]-cysteine + Acceptor (R07461, EC 2.8.1.4). Catalysed by tRNA uracil 4-sulfurtransferase: LAB52_03920.
  4-Amino-2-methyl-5-(phosphooxymethyl)pyrimidine => 4-Amino-5-hydroxymethyl-2-methylpyrimidine diphosphate. ATP + 4-Amino-2-methyl-5-(phosphooxymethyl)pyrimidine <=> ADP + 4-Amino-5-hydroxymethyl-2-methylpyrimidine diphosphate (R04509, EC 2.7.4.7). Catalysed by hydroxymethylpyrimidine/phosphomethylpyrimidine kinase: LAB52_09245.
  Cob(II)yrinate a,c diamide => Adenosyl cobyrinate a,c diamide. 2 ATP + 2 Cob(II)yrinate a,c diamide + [Reduced NADPH---hemoprotein reductase] <=> 2 Triphosphate + 2 Adenosyl cobyrinate a,c diamide + [Oxidized NADPH---hemoprotein reductase] (R12184, EC 2.5.1.17). Catalysed by cob(I)alamin adenosyltransferase: LAB52_00140.
  Nicotinate D-ribonucleotide => Deamino-NAD+. ATP + Nicotinate D-ribonucleotide <=> Diphosphate + Deamino-NAD+ (R03005, EC 2.7.7.18). Catalysed by nicotinate-nucleotide adenylyltransferase: LAB52_07725.
  Deamino-NAD+ => NAD+. ATP + Deamino-NAD+ + Ammonia <=> AMP + Diphosphate + NAD+ (R00189, EC 6.3.1.5). Catalysed by NAD+ synthase: nadE (LAB52_02660).
  D-Fructose 6-phosphate => D-Mannose 6-phosphate. D-Mannose 6-phosphate <=> D-Fructose 6-phosphate (R00772, EC 5.3.1.8). Catalysed by mannose-6-phosphate isomerase: LAB52_03740.
  Dihydropteroate => Dihydrofolate. ATP + Dihydropteroate + L-Glutamate <=> ADP + Orthophosphate + Dihydrofolate (R02237, EC 6.3.2.12, 6.3.2.17). Catalysed by dihydrofolate synthase / folylpolyglutamate synthase: LAB52_03960.
  Dihydrofolate <=> Tetrahydrofolate. Tetrahydrofolate + NAD+ <=> Dihydrofolate + NADH + H+ (R00936, EC 1.5.1.3). Catalysed by dihydrofolate reductase: LAB52_04480.
  Dihydrofolate <=> Tetrahydrofolate. Tetrahydrofolate + NADP+ <=> Dihydrofolate + NADPH + H+ (R00939, EC 1.5.1.3). Catalysed by dihydrofolate reductase: LAB52_04480.
  D-Glucose 1-phosphate => UDP-glucose. UTP + D-Glucose 1-phosphate <=> Diphosphate + UDP-glucose (R00289, EC 2.7.7.9). Catalysed by UTP--glucose-1-phosphate uridylyltransferase: LAB52_03090, LAB52_08510.
  2-Dehydropantoate => (R)-Pantoate. (R)-Pantoate + NADP+ <=> 2-Dehydropantoate + NADPH + H+ (R02472, EC 1.1.1.169). Catalysed by 2-dehydropantoate 2-reductase: LAB52_05155.
  Thiamine => Thiamin diphosphate. ATP + Thiamine <=> AMP + Thiamin diphosphate (R00619, EC 2.7.6.2). Catalysed by thiamine pyrophosphokinase: LAB52_06775.
  Coenzyme F420-0 => Coenzyme F420-1. Coenzyme F420-0 + GTP + L-Glutamate <=> Coenzyme F420-1 + GDP + Orthophosphate (R09399, EC 6.3.2.31). Catalysed by coenzyme F420-0:L-glutamate ligase / coenzyme F420-1:gamma-L-glutamate ligase: LAB52_10118.
  Coenzyme F420-1 => Coenzyme F420. Coenzyme F420-1 + GTP + L-Glutamate <=> Coenzyme F420 + GDP + Orthophosphate (R09400, EC 6.3.2.34). Catalysed by coenzyme F420-0:L-glutamate ligase / coenzyme F420-1:gamma-L-glutamate ligase: LAB52_10118.
  L-Valine <=> 3-Methyl-2-oxobutanoic acid. L-Valine + 2-Oxoglutarate <=> 3-Methyl-2-oxobutanoic acid + L-Glutamate (R01214, EC 2.6.1.42). Catalysed by branched-chain amino acid aminotransferase: LAB52_06900.
  Phylloquinone => Phylloquinol. Phylloquinone + NADH + H+ <=> Phylloquinol + NAD+ (R03816, EC 1.6.5.2). Catalysed by NAD(P)H dehydrogenase (quinone): LAB52_10138; NAD(P)H dehydrogenase (quinone): LAB52_05360.
  Menaquinone => Menaquinol. Menaquinone + H+ + NADH <=> Menaquinol + NAD+ (R02964, EC 1.6.5.2). Catalysed by NAD(P)H dehydrogenase (quinone): LAB52_10138; NAD(P)H dehydrogenase (quinone): LAB52_05360.
  NAD+ => NADP+. ATP + NAD+ <=> ADP + NADP+ (R00104, EC 2.7.1.23). Catalysed by NAD+ kinase: ppnK (LAB52_03205).
  Dihydrofolate <=> Folate. Dihydrofolate + NAD+ <=> Folate + NADH + H+ (R02235, EC 1.5.1.3). Catalysed by dihydrofolate reductase: LAB52_04480.
  Folate => Tetrahydrofolate. Tetrahydrofolate + 2 NAD+ <=> Folate + 2 NADH + 2 H+ (R00937, EC 1.5.1.3). Catalysed by dihydrofolate reductase: LAB52_04480.
  Tetrahydrofolate <=> THF-L-glutamate. ATP + Tetrahydrofolate + L-Glutamate <=> ADP + Orthophosphate + THF-L-glutamate (R00942, EC 6.3.2.17). Catalysed by dihydrofolate synthase / folylpolyglutamate synthase: LAB52_03960.
  Folate => Tetrahydrofolate. Tetrahydrofolate + 2 NADP+ <=> Folate + 2 NADPH + 2 H+ (R00940, EC 1.5.1.3). Catalysed by dihydrofolate reductase: LAB52_04480.
  Dihydrofolate <=> Folate. Dihydrofolate + NADP+ <=> Folate + NADPH + H+ (R02236, EC 1.5.1.3). Catalysed by dihydrofolate reductase: LAB52_04480.
  4-Amino-5-hydroxymethyl-2-methylpyrimidine => 4-Amino-2-methyl-5-(phosphooxymethyl)pyrimidine. ATP + 4-Amino-5-hydroxymethyl-2-methylpyrimidine <=> ADP + 4-Amino-2-methyl-5-(phosphooxymethyl)pyrimidine (R03471, EC 2.7.1.49). Catalysed by hydroxymethylpyrimidine/phosphomethylpyrimidine kinase: LAB52_09245.
  Pyridoxal <=> Pyridoxal phosphate. ATP + Pyridoxal <=> ADP + Pyridoxal phosphate (R00174, EC 2.7.1.35). Catalysed by pyridoxine kinase: LAB52_05030.
  L-Methionine => S-Adenosyl-L-methionine. Orthophosphate + Diphosphate + S-Adenosyl-L-methionine <=> ATP + L-Methionine + H2O (R00177, EC 2.5.1.6). Catalysed by S-adenosylmethionine synthetase: LAB52_08125.
  Nicotinate => Nicotinate D-ribonucleotide. Nicotinate D-ribonucleotide + Diphosphate + ADP + Orthophosphate <=> Nicotinate + 5-Phospho-alpha-D-ribose 1-diphosphate + ATP + H2O + H+ (R01724, EC 6.3.4.21). Catalysed by nicotinate phosphoribosyltransferase: LAB52_02655, LAB52_08075.
  Cob(I)alamin => Cobamide coenzyme. ATP + Cob(I)alamin <=> Triphosphate + Cobamide coenzyme (R01492, EC 2.5.1.17). Catalysed by cob(I)alamin adenosyltransferase: LAB52_00140.
  Pyridoxine <=> Pyridoxine phosphate. ATP + Pyridoxine <=> ADP + Pyridoxine phosphate (R01909, EC 2.7.1.35). Catalysed by pyridoxine kinase: LAB52_05030.
  L-Cysteine => [Enzyme]-S-sulfanylcysteine. [Enzyme]-cysteine + L-Cysteine <=> [Enzyme]-S-sulfanylcysteine + L-Alanine (R07460, EC 2.8.1.7). Catalysed by cysteine desulfurase: LAB52_03915, LAB52_04095.
  7,8-Dihydrobiopterin => Tetrahydrobiopterin. Tetrahydrobiopterin + NADP+ <=> 7,8-Dihydrobiopterin + NADPH + H+ (R11765, EC 1.5.1.3). Catalysed by dihydrofolate reductase: LAB52_04480.
  THF-polyglutamate <=> THF-polyglutamate. ATP + THF-polyglutamate(n) + L-Glutamate <=> ADP + Orthophosphate + THF-polyglutamate(n+1) (R04241, EC 6.3.2.17). Catalysed by dihydrofolate synthase / folylpolyglutamate synthase: LAB52_03960.

## Modules complete in this genome
  C1-unit interconversion, prokaryotes (M00140)
  Coenzyme A biosynthesis, pantothenate => CoA (M00120)
